Tyrosine metabolism in Pseudomonas putida KT2440
Subsystem of m9-EX_glc_e:7.44Context_Model (extrevaro/e-merlin), a genome-scale metabolic model of Pseudomonas putida KT2440. It holds 5 reactions and 5 genes.
The model file names no subsystems; reactions are grouped by the subsystem or pathway that their identifiers have in BiGG, VMH, KEGG or MetaCyc, so a group may be only a fragment of its pathway.

reaction | equation | compartment | EC | gene rule | PMID
4 Hydroxyphenylpyruvateoxygen oxidoreductase | 3-(4-Hydroxyphenyl)pyruvate + O2 → CO2 + Homogentisate C8H7O4 | cytosol | 1.13.11.27 | PP_3433 | -
Homogentisateoxygen 1 2 oxidoreductase  decyclizing | Homogentisate C8H7O4 + O2 → 4 Maleylacetoacetate C8H6O6 + H+ | cytosol | 1.13.11.5 | PP_4621 | -
Maleylacetoacetate isomerase | 4 Maleylacetoacetate C8H6O6 → 4 Fumarylacetoacetate C8H6O6 | cytosol | 5.2.1.2 | PP_4619 | -
Fumarylacetoacetase | 4 Fumarylacetoacetate C8H6O6 + H2O → Acetoacetate + Fumarate + H+ | cytosol | 3.7.1.2 | PP_4620 | -
3-Hydroxy-L-tyrosine carboxy-lyase | 3,4-Dihydroxy-L-phenylalanine + H+ → CO2 + Dopamine | cytosol | 4.1.1.28 | PP_2552 | -

Genes: PP_3433, PP_4620, PP_4621, PP_4619, PP_2552